UDP-N-acetylmuramoyl-pentapeptide biosynthesis III (meso-diaminopimelate containing) in an organism or community that the file does not name
Subsystem of GCA_000020225.1 (dienerlab/2026_strain_course), a genome-scale metabolic model of an organism or community that the file does not name. It holds 8 reactions and 6 genes.

- Phosphoenolpyruvate + UDP-N-acetylglucosamine => Phosphate + UDP-N-acetylglucosamine enolpyruvate in the cytosol. Phosphoenolpyruvate:UDP-N-acetyl-D-glucosamine 1-carboxyvinyl-transferase (EC 2.5.1.7), encoded by CP001071_1_1906. KEGG R00660; MetaNetX MNXR105032.
- H+ + NADH + UDP-N-acetylglucosamine enolpyruvate => NAD + UDP-MurNAc in the cytosol. UDP-N-acetylmuramate:NADP+ oxidoreductase (EC 1.3.1.98), encoded by CP001071_1_665. MetaNetX MNXR108012.
- ATP + L-Alanine + UDP-MurNAc => Phosphate + H+ + ADP + UDP-N-acetylmuramoyl-L-alanine in the cytosol. UDP-N-acetylmuramate:L-alanine ligase (ADP-forming) (EC 6.3.2.8), encoded by CP001071_1_665 or CP001071_1_686. MetaNetX MNXR105039.
- H+ + NADPH + UDP-N-acetylglucosamine enolpyruvate => NADP + UDP-MurNAc in the cytosol. UDP-N-acetylmuramate:NADP+ oxidoreductase (EC 1.3.1.98), encoded by CP001071_1_665. MetaNetX MNXR105041.
- ATP + 2 D-Alanine => Phosphate + H+ + ADP + Ala-Ala in the cytosol. D-AlanineD-Alanine ligase (ADP-forming) (EC 6.3.2.4), encoded by CP001071_1_666. KEGG R01150; MetaNetX MNXR95678.
- ATP + Ala-Ala + UDP-N-acetylmuramoyl-L-alanyl-D-glutamyl-L-lysine => Phosphate + H+ + ADP + UDP-N-acetylmuramoyl-L-alanyl-D-glutamyl-L-lysyl-D-alanyl-D-alanine in the cytosol. UDP-N-acetylmuramoyl-L-alanyl-D-glutamyl-L-lysine:alanyl-D-alanine ligase (ADP-forming) (EC 6.3.2.10), encoded by CP001071_1_659.
- ATP + Ala-Ala + UDP-N-acetylmuramoyl-L-alanyl-D-gamma-glutamyl-meso-2-6-diaminopimelate => Phosphate + H+ + ADP + UDP-N-acetylmuramoyl-L-alanyl-D-glutamyl-6-carboxy-L-lysyl-D-alanyl- D-alanine in the cytosol. UDP-N-acetylmuramoyl-L-alanyl-D-glutamyl-meso-2,6-diaminoheptanedioate:D-alanyl-D-alanine ligase(ADP-forming) (EC 6.3.2.10), encoded by CP001071_1_659. KEGG R04617; MetaNetX MNXR109004.
- ATP + meso-2,6-Diaminopimelate + UDP-N-acetylmuramoyl-L-alanyl-D-glutamate => Phosphate + H+ + ADP + UDP-N-acetylmuramoyl-L-alanyl-D-gamma-glutamyl-meso-2-6-diaminopimelate in the cytosol. UDP-N-acetylmuramoyl-L-alanyl-D-glutamate:(L)-meso-2,6-diaminoheptanedioate gamma-ligase (ADP-forming) (EC 6.3.2.13), encoded by CP001071_1_658. KEGG R02788; MetaNetX MNXR107722.